One subsystem of AGORA2 Rhodococcus equi NBRC 101255, a genome-scale metabolic model of Rhodococcus equi NBRC 101255, version 2.01: 10 reactions and 20 genes.

1. glutamate racemase, EC 5.1.1.3
   D-Glutamate ⇌ L-glutamate  (cytosol)
   Genes: g.208134.CDS.3739 or g.208134.CDS.2844
   MetaNetX MNXR31606

2. 4-aminobutyrate transaminase, EC 2.6.1.19
   4-Aminobutanoate + 2-Oxoglutarate ⇌ L-glutamate + Succinic semialdehyde  (cytosol)
   Genes: g.208134.CDS.1792
   MetaNetX MNXR30569

3. Glutamine Synthetase, EC 6.3.1.2
   ATP + L-glutamate + Ammonium → ADP + L-glutamine + H+ + phosphate  (cytosol)
   Genes: g.208134.CDS.4688 or g.208134.CDS.2590 or g.208134.CDS.2103 or g.208134.CDS.4847
   Rhea 16172; KEGG R00253; MetaNetX MNXR100024

4. glutaminase, EC 1.4.1.13, 1.4.7.1, 3.5.1.2, 3.5.1.38, 4.3.3.6, 6.3.4.2, 6.3.5.2, 6.3.5.4, 6.3.5.5
   L-glutamine + H2O → L-glutamate + Ammonium  (cytosol)
   Genes: g.208134.CDS.2670
   Rhea 15892; KEGG R00256; MetaNetX MNXR100030

5. Glutamate Decarboxylase, EC 4.1.1.15
   L-glutamate + H+ → 4-Aminobutanoate + CO2  (cytosol)
   Genes: (g.208134.CDS.4916 or g.208134.CDS.128) or g.208134.CDS.2363
   Rhea 17788; KEGG R00261; MetaNetX MNXR95942

6. glutamate dehydrogenase (NAD), EC 1.4.1.4
   L-glutamate + H2O + NAD+ → 2-Oxoglutarate + H+ + NADH + Ammonium  (cytosol)
   Genes: g.208134.CDS.3050 or g.208134.CDS.4723
   MetaNetX MNXR82979

7. glutamate dehydrogenase (NADP), EC 1.4.1.4
   L-glutamate + H2O + NADP+ ⇌ 2-Oxoglutarate + H+ + NADPH + Ammonium  (cytosol)
   Genes: g.208134.CDS.3366
   MetaNetX MNXR82980

8. L-Glutamate:NADP+ oxidoreductase (transaminating), EC 1.4.1.13
   2 L-glutamate + NADP+ ⇌ 2-Oxoglutarate + L-glutamine + H+ + NADPH  (cytosol)
   Genes: (g.208134.CDS.2511 or g.208134.CDS.241) and (g.208134.CDS.4024 or g.208134.CDS.2728 or g.208134.CDS.648)
   MetaNetX MNXR31609

9. 1-pyrroline-5-carboxylate dehydrogenase, EC 1.5.1.12
   1-Pyrroline-5-carboxylate + 2 H2O + NAD+ → L-glutamate + H+ + NADH  (cytosol)
   Genes: g.208134.CDS.1268
   MetaNetX MNXR69619

10. 1-pyrroline-5-carboxylate dehydrogenase, EC 1.5.1.12
   L-Glutamate 5-semialdehyde + H2O + NAD+ → L-glutamate + 2 H+ + NADH  (cytosol)
   Genes: g.208134.CDS.1268
   MetaNetX MNXR32297

Subsystem: Glutamate metabolism